Cardiolipin Biosynthesis CL(22:5(7Z,10Z,13Z,16Z,19Z)/14:0/18:2(9Z,12Z)/18:0) (SMP0229813)

Organism: Homo sapiens
Category: Metabolite Pathway / Metabolic

Summary:
Cardiolipin (CL) is an important component of the inner mitochondrial membrane where it constitutes about 20% of the total lipid composition. It is essential for the optimal function of numerous enzymes that are involved in mitochondrial energy metabolism (Wikipedia). Cardiolipin biosynthesis occurs mainly in the mitochondria, but there also exists an alternative synthesis route for CDP-diacylglycerol that takes place in the endoplasmic reticulum. This second route may supplement this pathway. All membrane-localized enzymes are coloured dark green in the image. First, dihydroxyacetone phosphate (or glycerone phosphate) from glycolysis is used by the cytosolic enzyme glycerol-3-phosphate dehydrogenase [NAD(+)] to synthesize sn-glycerol 3-phosphate. Second, the mitochondrial outer membrane enzyme glycerol-3-phosphate acyltransferase esterifies an acyl-group to the sn-1 position of sn-glycerol 3-phosphate to form 1-acyl-sn-glycerol 3-phosphate (lysophosphatidic acid or LPA). Third, the enzyme 1-acyl-sn-glycerol-3-phosphate acyltransferase converts LPA into phosphatidic acid (PA or 1,2-diacyl-sn-glycerol 3-phosphate) by esterifying an acyl-group to the sn-2 position of the glycerol backbone. PA is then transferred to the inner mitochondrial membrane to continue cardiolipin synthesis. Fourth, magnesium-dependent phosphatidate cytidylyltransferase catalyzes the conversion of PA into CDP-diacylglycerol. Fifth, CDP-diacylglycerol--glycerol-3-phosphate 3-phosphatidyltransferase synthesizes phosphatidylglycerophosphate (PGP). Sixth, phosphatidylglycerophosphatase and protein-tyrosine phosphatase dephosphorylates PGP to form phosphatidylglycerol (PG). Last, cardiolipin synthase catalyzes the synthesis of cardiolipin by transferring a phosphatidyl group from a second CDP-diacylglycerol to PG. It requires a divalent metal cation cofactor.

Reactions among these elements:
1. Dihydroxyacetone phosphate + NADH => Glycerol 3-phosphate + NAD; catalyst: Glycerol-3-phosphate dehydrogenase [NAD(+)], cytoplasmic (GPD1)
2. Clupanodonoyl-CoA + Glycerol 3-phosphate => Coenzyme A + LysoPA(22:5(7Z,10Z,13Z,16Z,19Z)/0:0); catalyst: Glycerol-3-phosphate acyltransferase (GPAM)

Proteins:
Glycerol-3-phosphate dehydrogenase [NAD(+)], cytoplasmic (GPD1, P21695); 1-Acyl-sn-glycerol-3-phosphate acyltransferase epsilon (AGPAT5, Q9NUQ2); Phosphatidate cytidylyltransferase 2 (CDS2, O95674); CDP-diacylglycerol--glycerol-3-phosphate 3-phosphatidyltransferase, mitochondrial (PGS1, Q32NB8); Phosphatidylglycerophosphatase and protein-tyrosine phosphatase 1 (PTPMT1, Q8WUK0); Cardiolipin synthase (CRLS1, Q9UJA2); Glycerol-3-phosphate acyltransferase

Genes in the diagram:
GPAM

Metabolites:
CDP-DG(18:2(9Z,12Z)/18:0); Clupanodonoyl-CoA; Coenzyme A; Cytidine monophosphate; Cytidine triphosphate; Dihydroxyacetone phosphate; Glycerol 3-phosphate; Hydrogen Ion; LysoPA(22:5(7Z,10Z,13Z,16Z,19Z)/0:0); NAD; NADH; PA(22:5(7Z,10Z,13Z,16Z,19Z)/14:0); PG(16:0/16:0); Phosphate; Pyrophosphate; Tetradecanoyl-CoA ; Water

References:
PMID 16678169, PMID 21173190, PMID 22409430, PMID 18238778, PMID 16460752, PMID 24549054, PMID 7772607, PMID 14702039, PMID 17974005